Arnold2014_WT_cold_Loopless_Rmax (HAHerrmann/FluxSamplingCol0Fum2): methionine synthesis
Organism: Arabidopsis thaliana
6 reactions and 13 genes.

reaction | equation | compartment | EC | gene rule | PMID
CTHS_h: CTH synthase | Cysteine + O-Phosphohomoserine => Cystathionine + Orthophosphate | chloroplast | 2.5.1.48 | MTO1 | -
CTHL_h: CTH beta-lyase | Cystathionine + H2O, water => Pyruvate + Ammonia + Homocysteine | chloroplast | 4.4.1.8 | 4*(CBL) | -
MetS_c: Met synthase | 5-Methyltetrahydrofolate + Homocysteine => 5,6,7,8-Tetrahydrofolate + Methionine | cytosol | 2.1.1.14 | MS3 or ATMS1 or MS2 | -
MetAdT_h: Met adenosyltransferase | H2O, water + Methionine + ATP => Adenosylmethionine + Orthophosphate + Diphosphate, Pyrophosphate + H+, proton | cytosol | 2.5.1.6 | SAM1 or MAT3 | -
HCysMT_c: H-Cys S-Met-transf. | Adenosylmethionine + Homocysteine => Methionine + Adenosylhomocysteine | cytosol | 2.1.1.10 | HMT-1 or HMT2 or HMT3 | -
Cysase_c: aH-Cysase | Adenosylhomocysteine + H2O, water <=> Adenosine + Homocysteine | cytosol | 3.3.1.1 | SAHH2 or HOG1 | -

Genes: MTO1, 4*, CBL, MS3, ATMS1, MS2, SAM1, MAT3, HMT-1, HMT2, HMT3, SAHH2, HOG1